Valine, leucine and isoleucine biosynthesis in Fusobacterium nucleatum subsp. nucleatum ChDC F316
Subsystem of 1307428.4 (emmamglass/Bacterial_Pathogens_GENRE_Database), a genome-scale metabolic model of Fusobacterium nucleatum subsp. nucleatum ChDC F316. It holds 3 reactions and 1 gene.
The model file names no subsystems; reactions are grouped by the subsystem or pathway that their identifiers have in BiGG, VMH, KEGG or MetaCyc, so a group may be only a fragment of its pathway.
Identifiers like bks:BBKW_1024 are KEGG genes, often of other species, which seem to stand in for this genome's matching genes.

reaction | equation | compartment | EC | gene rule | PMID
rxn29946_c: Valine--Pyruvate Aminotransferase | Pyruvate + L-Valine <=> L-Alanine + 3-Methyl-2-oxobutanoate | cytosol | 2.6.1.66 | bks:BBKW_1024 | -
rxn30549_c: Isoleucine Dehydrogenase | H2O + NAD + L-Isoleucine <=> NADH + NH3 + H+ + 3MOP | cytosol | 1.4.1.9 | - | -
rxn08043_c: Pyruvate:2-Oxobutanoate Acetaldehydetransferase (Decarboxylating) | Pyruvate + H+ + 2-Oxobutyrate <=> 2-Aceto-2-hydroxybutanoate + CO2 | cytosol | 2.2.1.6 | - | -